A KEGG organism pathway
Organism: Alexandromys fortis (reed vole) (Eukaryotes > Animals > Mammals > Rodents) (part 10 of 15)
The steps and any description are KEGG's general ones. This genome's genes are matched to them by orthology.

Further reactions:
  Thiamin diphosphate <=> Thiamin triphosphate. Thiamin triphosphate + H2O <=> Thiamin diphosphate + Orthophosphate (R00618, EC 3.6.1.28). Catalysed by thiamine-triphosphatase: Thtpa (126490881).
  Thiamin diphosphate <=> Thiamin triphosphate. Thiamin diphosphate + ADP <=> Thiamin triphosphate + AMP (R11319, EC 2.7.4.3). Catalysed by adenylate kinase: 126490371, Ak4, Ak5, Ak2, Ak7, Ak8, Ak1.
  1-Phosphatidyl-D-myo-inositol <=> Inositol 1-phosphate. 1-Phosphatidyl-D-myo-inositol + H2O <=> Inositol 1-phosphate + 1,2-Diacyl-sn-glycerol (R03332, EC 3.1.4.11). Catalysed by phosphatidylinositol phospholipase C, gamma-1: Plcg1; phosphatidylinositol phospholipase C, delta: Plcd4, Plcd1, Plcd3; phosphatidylinositol phospholipase C, beta: Plcb1, Plcb4, Plcb2, Plcb3; phosphatidylinositol phospholipase C, gamma-2: Plcg2; phosphatidylinositol phospholipase C, epsilon: Plce1; phosphatidylinositol phospholipase C, zeta: Plcz1; phosphatidylinositol phospholipase C, eta: Plch1, Plch2.
  Inositol 1-phosphate <=> myo-Inositol. Inositol 1-phosphate + H2O <=> myo-Inositol + Orthophosphate (R01185, EC 3.1.3.25). Catalysed by myo-inositol-1(or 4)-monophosphatase: Impa2, 126512553, Impa1.
  myo-Inositol + CDP-diacylglycerol <=> 1-Phosphatidyl-D-myo-inositol. CDP-diacylglycerol + myo-Inositol <=> CMP + 1-Phosphatidyl-D-myo-inositol (R01802, EC 2.7.8.11). Catalysed by CDP-diacylglycerol--inositol 3-phosphatidyltransferase: Cdipt (126515965).
  1-Phosphatidyl-D-myo-inositol <=> 1-Phosphatidyl-1D-myo-inositol 3-phosphate. ATP + 1-Phosphatidyl-D-myo-inositol <=> ADP + 1-Phosphatidyl-1D-myo-inositol 3-phosphate (R03362, EC 2.7.1.137, 2.7.1.154). Catalysed by phosphatidylinositol 3-kinase: Pik3c3 (126497180); phosphatidylinositol-4-phosphate 3-kinase: Pik3c2g (126497252), Pik3c2a (126502283), Pik3c2b (126505056).
  1-Phosphatidyl-D-myo-inositol <=> 1-Phosphatidyl-1D-myo-inositol 3-phosphate. 1-Phosphatidyl-1D-myo-inositol 3-phosphate + H2O <=> 1-Phosphatidyl-D-myo-inositol + Orthophosphate (R03363, EC 3.1.3.64). Catalysed by myotubularin: Mtm1 (126489403).
  1-Phosphatidyl-D-myo-inositol <=> 1-Phosphatidyl-1D-myo-inositol 4-phosphate. 1-Phosphatidyl-1D-myo-inositol 4-phosphate + H2O <=> 1-Phosphatidyl-D-myo-inositol + Orthophosphate (R11680, EC 3.1.3.-). Catalysed by phosphatidylinositol 4-phosphatase: Sacm1l (126501039); phosphatidylinositol 4-phosphatase: Inpp5f (126515858).
  1-Phosphatidyl-1D-myo-inositol 4-phosphate <=> 1-Phosphatidyl-D-myo-inositol 4,5-bisphosphate. 1-Phosphatidyl-D-myo-inositol 4,5-bisphosphate + H2O <=> 1-Phosphatidyl-1D-myo-inositol 4-phosphate + Orthophosphate (R04404, EC 3.1.3.36). Catalysed by inositol polyphosphate 5-phosphatase INPP5B/F: Ocrl (126489619), Inpp5b (126513142); inositol polyphosphate 5-phosphatase INPP5E: Inpp5e (126509284); synaptojanin: Synj2 (126497638), Synj1 (126515244).
  1-Phosphatidyl-1D-myo-inositol 4-phosphate <=> 1-Phosphatidyl-1D-myo-inositol 3,4-bisphosphate. ATP + 1-Phosphatidyl-1D-myo-inositol 4-phosphate <=> ADP + 1-Phosphatidyl-1D-myo-inositol 3,4-bisphosphate (R05795, EC 2.7.1.154). Catalysed by phosphatidylinositol-4-phosphate 3-kinase: Pik3c2g, Pik3c2a, Pik3c2b.
  1-Phosphatidyl-1D-myo-inositol 3,4-bisphosphate <=> 1-Phosphatidyl-1D-myo-inositol 3-phosphate. 1-Phosphatidyl-1D-myo-inositol 3,4-bisphosphate + H2O <=> 1-Phosphatidyl-1D-myo-inositol 3-phosphate + Orthophosphate (R07299, EC 3.1.3.66). Catalysed by inositol polyphosphate-4-phosphatase: Inpp4a, Inpp4b.
  (GlcN)1 (Ino-P)1 <=> 6-(alpha-D-glucosaminyl)-1D-myo-inositol. G00144 + H2O <=> 6-(alpha-D-glucosaminyl)-1D-myo-inositol + Phosphatidate (R06623, EC 3.1.4.50). Catalysed by glycosylphosphatidylinositol phospholipase D: Gpld1 (126501644).
  (GlcN)1 (Ino(acyl)-P)1 (Man)3 (EtN)1 (P)1 <=> (GlcN)1 (Ino(acyl)-P)1 (Man)4 (EtN)1 (P)1. Dolichyl phosphate D-mannose + G00149 <=> Dolichyl phosphate + G00140 (R07129, EC 2.4.1.-). Catalysed by GPI mannosyltransferase 4: Pigz (126512214).
  (GlcN)1 (Ino(acyl)-P)1 (Man)4 (EtN)1 (P)1 <=> (GlcN)1 (Ino(acyl)-P)1 (Man)4 (EtN)2 (P)2. Phosphatidylethanolamine + G00140 <=> 1,2-Diacyl-sn-glycerol + G00141 (R05923, EC 2.7.-.-). Catalysed by GPI ethanolamine phosphate transferase 2/3 subunit F: Pigf; GPI ethanolamine phosphate transferase 3 subunit O: Pigo.
  (GlcN)1 (Ino(acyl)-P)1 (Man)4 (EtN)2 (P)2 <=> (GlcN)1 (Ino(acyl)-P)1 (Man)4 (EtN)3 (P)3. Phosphatidylethanolamine + G00141 <=> 1,2-Diacyl-sn-glycerol + G00151 (R05924, EC 2.7.-.-). Catalysed by GPI ethanolamine phosphate transferase 2/3 subunit F: Pigf; ethanolamine phosphate transferase 2 subunit G: Pigg.
  Menaquinone <=> Menaquinol. Menaquinone + H+ + NADH <=> Menaquinol + NAD+ (R02964, EC 1.6.5.2). Catalysed by NAD(P)H dehydrogenase (quinone): Nqo1 (126502838), 126505058.
  2-Polyprenyl-6-methoxyphenol <=> 2-Polyprenyl-6-methoxy-1,4-benzoquinone. 2-Polyprenyl-6-methoxyphenol + Oxygen <=> 2-Polyprenyl-6-methoxy-1,4-benzoquinone + H2O (R08773, EC 1.14.13.-). Catalysed by 4-hydroxy-3-polyprenylbenzoate 5-hydroxylase / 2-methoxy-6-polyprenylphenol 4-hydroxylase: Coq6.
  2-Polyprenyl-6-methoxy-1,4-benzoquinone <=> 2-Polyprenyl-3-methyl-6-methoxy-1,4-benzoquinone. 2-Polyprenyl-6-methoxy-1,4-benzoquinone + S-Adenosyl-L-methionine <=> 2-Polyprenyl-3-methyl-6-methoxy-1,4-benzoquinone + S-Adenosyl-L-homocysteine (R08774). Catalysed by 2-methoxy-6-polyprenyl-1,4-benzoquinol methylase: Coq5.
  2-Polyprenyl-3-methyl-6-methoxy-1,4-benzoquinone <=> 2-Polyprenyl-3-methyl-5-hydroxy-6-methoxy-1,4-benzoquinone. 2-Polyprenyl-3-methyl-6-methoxy-1,4-benzoquinone + Reduced acceptor + Oxygen <=> 2-Polyprenyl-3-methyl-5-hydroxy-6-methoxy-1,4-benzoquinone + Acceptor + H2O (R08775, EC 1.14.13.-). Catalysed by 3-demethoxyubiquinol 3-hydroxylase: Coq7.
  L-Homocysteine <=> L-Methionine. S-Methyl-L-methionine + L-Homocysteine <=> 2 L-Methionine (R11063, EC 2.1.1.10). Catalysed by homocysteine S-methyltransferase: Bhmt2 (126508484).
  UDP-glucose <=> D-Glucose 1-phosphate. UDP-glucose + H2O <=> UMP + D-Glucose 1-phosphate (R00287, EC 3.6.1.9). Catalysed by ectonucleotide pyrophosphatase/phosphodiesterase family member 1/3: Enpp1, Enpp3.
  Sucrose <=> D-Glucose + D-Fructose. Sucrose + H2O <=> D-Fructose + D-Glucose (R00801, EC 3.2.1.10, 3.2.1.20, 3.2.1.48). Catalysed by sucrase-isomaltase: Si; maltase-glucoamylase: Mgam; lysosomal alpha-glucosidase: Gaa (126500433); neutral alpha-glucosidase C: Ganc (126495145).
  D-Glucose 1-phosphate <=> alpha-D-Glucose 1,6-bisphosphate. 3-Phospho-D-glyceroyl phosphate + D-Glucose 1-phosphate <=> 3-Phospho-D-glycerate + alpha-D-Glucose 1,6-bisphosphate (R01660, EC 2.7.1.106). Catalysed by glucose-1,6-bisphosphate synthase: Pgm2l1 (126508912).
  alpha,alpha-Trehalose <=> D-Glucose. alpha,alpha-Trehalose + H2O <=> 2 D-Glucose (R00010, EC 3.2.1.28). Catalysed by alpha,alpha-trehalase: Treh (126509963).
  Cellobiose <=> D-Glucose. Cellobiose + H2O <=> 2 D-Glucose (R00306, EC 3.2.1.21). Catalysed by beta-glucosidase: 126506494.
  Cellodextrin <=> Cellobiose. Cellodextrin + (n-2) H2O <=> (n-2) D-Glucose + Cellobiose (R02887, EC 3.2.1.21). Catalysed by beta-glucosidase: 126506494.
  beta-D-Glucoside <=> D-Glucose. beta-D-Glucoside + H2O <=> D-Glucose + ROH (R03527, EC 3.2.1.21). Catalysed by beta-glucosidase: 126506494.
  UDP-glucuronate <=> D-Glucuronate. UDP-glucuronate + H2O <=> UDP + D-Glucuronate (R08615, EC 2.4.1.17). Catalysed by glucuronosyltransferase: 126489061, 126489062, 126489063, 126489064, 126489066, 126489067, 126489487, 126506227, 126506291, 126506292, 126506293, 126506294, 126506295, 126506298, 126506606, 126514270.
  D-Glucuronolactone <=> D-Glucarate. D-Glucuronolactone + NAD+ + 2 H2O <=> D-Glucarate + NADH + H+ (R02957, EC 1.2.1.3). Catalysed by aldehyde dehydrogenase (NAD+): Aldh1b1, Aldh2, Aldh3a2; aldehyde dehydrogenase family 9 member A1: Aldh9a1; aldehyde dehydrogenase family 7 member A1: Aldh7a1.
  L-Arabitol <=> L-Arabinose. L-Arabitol + NAD+ <=> L-Arabinose + NADH + H+ (R01758, EC 1.1.1.21). Catalysed by aldehyde reductase: 126501591, 126505199, 126505200, 126505201, 126505202, 126505294.
  L-Arabitol <=> L-Arabinose. L-Arabitol + NADP+ <=> L-Arabinose + NADPH + H+ (R01759, EC 1.1.1.21). Catalysed by aldehyde reductase: 126501591, 126505199, 126505200, 126505201, 126505202, 126505294.
  (GlcNAc)3 (Man)3 (Asn)1 <=> (GlcNAc)3 (LFuc)1 (Man)3 (Asn)1. GDP-L-fucose + G00014 <=> GDP + G10770 (R09319, EC 2.4.1.68). Catalysed by glycoprotein 6-alpha-L-fucosyltransferase: Fut8.
  (Gal)1 (GlcNAc)3 (LFuc)1 (Man)3 (Asn)1 <=> (Gal)1 (GlcNAc)2 (LFuc)1 (Man)3 (Asn)1. G13057 + H2O <=> N-Acetyl-D-glucosamine + G13058 (R09323, EC 3.2.1.52). Catalysed by hexosaminidase: Hexd (126493426).
  Indole-3-acetaldehyde <=> Indole-3-acetate. Indole-3-acetaldehyde + NAD+ + H2O <=> Indole-3-acetate + NADH + H+ (R02678, EC 1.2.1.3). Catalysed by aldehyde dehydrogenase (NAD+): Aldh1b1, Aldh2, Aldh3a2; aldehyde dehydrogenase family 9 member A1: Aldh9a1; aldehyde dehydrogenase family 7 member A1: Aldh7a1.
  L-Tryptophan <=> Indolepyruvate. L-Tryptophan + H2O + Oxygen <=> Indolepyruvate + Ammonia + Hydrogen peroxide (R00677, EC 1.4.3.2). Catalysed by L-amino-acid oxidase: Il4i1, 126492502, 126494328, 126513079.
  3,4-Dihydroxyphenylacetaldehyde <=> 3,4-Dihydroxyphenylacetate. 3,4-Dihydroxyphenylacetaldehyde + NAD+ + H2O <=> 3,4-Dihydroxyphenylacetate + NADH + H+ (R03300, EC 1.2.1.5). Catalysed by aldehyde dehydrogenase (NAD(P)+): 126498443, 126498444, Aldh3b1, Aldh3a1.
  3,4-Dihydroxyphenylacetaldehyde <=> 3,4-Dihydroxyphenylacetate. 3,4-Dihydroxyphenylacetaldehyde + NADP+ + H2O <=> 3,4-Dihydroxyphenylacetate + NADPH + H+ (R03302, EC 1.2.1.5). Catalysed by aldehyde dehydrogenase (NAD(P)+): 126498443, 126498444, Aldh3b1, Aldh3a1.
  L-Formylkynurenine <=> Formylanthranilate. L-Formylkynurenine + H2O <=> Formylanthranilate + L-Alanine (R03936, EC 3.7.1.3). Catalysed by kynureninase: Kynu.
  Formylanthranilate <=> Anthranilate. Formylanthranilate + H2O <=> Formate + Anthranilate (R00988, EC 3.5.1.9). Catalysed by arylformamidase: Afmid.
  Anthranilate <=> L-Kynurenine. L-Kynurenine + H2O <=> Anthranilate + L-Alanine (R00987, EC 3.7.1.3). Catalysed by kynureninase: Kynu.
  L-Kynurenine <=> 4-(2-Aminophenyl)-2,4-dioxobutanoate. L-Kynurenine + 2-Oxoglutarate <=> 4-(2-Aminophenyl)-2,4-dioxobutanoate + L-Glutamate (R01956, EC 2.6.1.7). Catalysed by kynurenine---oxoglutarate transaminase / cysteine-S-conjugate beta-lyase / glutamine---phenylpyruvate transaminase: Kyat1, Kyat3; kynurenine/2-aminoadipate aminotransferase: Aadat.
  3-Hydroxyanthranilate <=> Cinnavalininate. 2 3-Hydroxyanthranilate + 4 Oxygen <=> Cinnavalininate + 2 Superoxide + 2 Hydrogen peroxide + 2 H+ (R02670, EC 1.11.1.6). Catalysed by catalase: Cat.
  Nicotinate D-ribonucleotide <=> Nicotinate. Nicotinate D-ribonucleotide + Diphosphate + ADP + Orthophosphate <=> Nicotinate + 5-Phospho-alpha-D-ribose 1-diphosphate + ATP + H2O + H+ (R01724, EC 6.3.4.21). Catalysed by nicotinate phosphoribosyltransferase: Naprt (126503525).
  Nicotinamide <=> 1-Methylnicotinamide. S-Adenosyl-L-methionine + Nicotinamide + H+ <=> S-Adenosyl-L-homocysteine + 1-Methylnicotinamide (R01269, EC 2.1.1.1). Catalysed by nicotinamide N-methyltransferase: Nnmt (126510053).
  1-Methylnicotinamide <=> N1-Methyl-4-pyridone-5-carboxamide. 1-Methylnicotinamide + Oxygen + H2O <=> N1-Methyl-4-pyridone-5-carboxamide + Hydrogen peroxide + H+ (R04085, EC 1.2.3.1). Catalysed by aldehyde oxidase: 126511776, 126511844, 126511892.
  1-Methylnicotinamide <=> N1-Methyl-2-pyridone-5-carboxamide. 1-Methylnicotinamide + Oxygen + H2O <=> N1-Methyl-2-pyridone-5-carboxamide + Hydrogen peroxide + H+ (R08408, EC 1.2.3.1). Catalysed by aldehyde oxidase: 126511776, 126511844, 126511892.
  Nicotinate D-ribonucleotide <=> Deamino-NAD+. Deamino-NAD+ + H2O <=> AMP + Nicotinate D-ribonucleotide (R03004, EC 3.6.1.22, 3.6.1.9). Catalysed by ectonucleotide pyrophosphatase/phosphodiesterase family member 1/3: Enpp1, Enpp3; NAD+ diphosphatase: Nudt13 (126491375), Nudt12 (126508301).
  Nicotinate D-ribonucleotide <=> Nicotinate D-ribonucleoside. Nicotinate D-ribonucleotide + H2O <=> Nicotinate D-ribonucleoside + Orthophosphate (R03346, EC 3.1.3.5). Catalysed by 5'-nucleotidase: Nt5dc4, Nt5c, Nt5c1b, Nt5c2, Nt5c1a, Nt5m; 5'-nucleotidase: Nt5e.
  Nicotinate D-ribonucleoside <=> Nicotinate. Nicotinate D-ribonucleoside + Orthophosphate <=> Nicotinate + alpha-D-Ribose 1-phosphate + H+ (R02295, EC 2.4.2.1). Catalysed by purine-nucleoside phosphorylase: Pnp.
  Nicotinate D-ribonucleotide <=> Nicotinate D-ribonucleoside. Nicotinate D-ribonucleotide + ADP <=> Nicotinate D-ribonucleoside + ATP (R03347, EC 2.7.1.173). Catalysed by nicotinamide/nicotinate riboside kinase: Nmrk2 (126489327), Nmrk1 (126511063).
  NAD+ <=> Nicotinamide. NAD+ + H2O <=> Nicotinamide + ADP-ribose (R00102, EC 3.2.2.5, 3.2.2.6). Catalysed by ADP-ribosyl cyclase 1: Cd38 (126506475); ADP-ribosyl cyclase 2: Bst1 (126506474); ADP-ribosyltransferase 2 / NAD+ glycohydrolase: 126488848; NAD(+) hydrolase SARM1: Sarm1 (126492368).
  NAD+ <=> NADP+. ATP + NAD+ <=> ADP + NADP+ (R00104, EC 2.7.1.23). Catalysed by NAD+ kinase: Nadk (126493215), Nadk2 (126499684).
  NAD+ <=> Nicotinamide. NAD+ + Histone N6-acetyl-L-lysine + H2O <=> Nicotinamide + Histone-L-lysine + O-Acetyl-ADP-ribose + H+ (R10633, EC 2.3.1.286). Catalysed by NAD-dependent protein deacetylase sirtuin 1: Sirt1 (126500845); NAD-dependent protein deacetylase sirtuin 2: Sirt2 (126486713); NAD-dependent protein deacetylase sirtuin 3: Sirt3 (126498264); NAD-dependent protein deacetylase/lipoamidase sirtuin 4: Sirt4 (126511714); NAD-dependent protein deacetylase sirtuin 5: 126501708, 126502847; NAD-dependent protein deacetylase sirtuin 6: Sirt6 (126489347); NAD-dependent protein deacetylase sirtuin 7: Sirt7 (126500368).
  NAD+ <=> Nicotinamide. NAD+ + Protein N6-acetyl-L-lysine + H2O <=> Nicotinamide + Protein lysine + O-Acetyl-ADP-ribose + H+ (R10634, EC 2.3.1.286). Catalysed by NAD-dependent protein deacetylase sirtuin 1: Sirt1; NAD-dependent protein deacetylase sirtuin 2: Sirt2; NAD-dependent protein deacetylase sirtuin 3: Sirt3; NAD-dependent protein deacetylase/lipoamidase sirtuin 4: Sirt4; NAD-dependent protein deacetylase sirtuin 5: 126501708, 126502847; NAD-dependent protein deacetylase sirtuin 6: Sirt6; NAD-dependent protein deacetylase sirtuin 7: Sirt7.
  NAD+ <=> NADP+. NADPH + NAD+ + H+ <=> NADP+ + NADH + H+ (R13176, EC 7.1.1.1). Catalysed by proton-translocating NAD(P)+ transhydrogenase: Nnt (126507928).
  dGDP <=> dGTP. dGTP + Pyruvate <=> dGDP + Phosphoenolpyruvate (R01858, EC 2.7.1.40). Catalysed by pyruvate kinase: Pkm; pyruvate kinase isozymes R/L: Pklr.
  dGDP <=> dGMP. ATP + dGMP <=> ADP + dGDP (R02090, EC 2.7.4.8). Catalysed by guanylate kinase: Guk1.
  dCDP <=> dCMP. ATP + dCMP <=> ADP + dCDP (R01665, EC 2.7.4.14). Catalysed by UMP-CMP kinase: Cmpk1; UMP-CMP kinase 2, mitochondrial: Cmpk2.
  dCDP <=> dCMP. dCDP + H2O <=> dCMP + Orthophosphate (R01667, EC 3.6.1.12). Catalysed by dCTP diphosphatase: 126506769, Dctpp1.
  Links Enzyme N6-(lipoyl)lysine + 4-Methyl-2-oxopentanoate and [Dihydrolipoyllysine-residue (2-methylpropanoyl)transferase] S-(3-methylbutanoyl)dihydrolipoyllysine. 4-Methyl-2-oxopentanoate + Enzyme N6-(lipoyl)lysine <=> [Dihydrolipoyllysine-residue (2-methylpropanoyl)transferase] S-(3-methylbutanoyl)dihydrolipoyllysine + CO2 (R01702, EC 1.2.4.4). Catalysed by 2-oxoisovalerate dehydrogenase E1 component subunit alpha: Bckdha; 2-oxoisovalerate dehydrogenase E1 component subunit beta: Bckdhb.
  L-Arginine <=> N(omega)-Hydroxyarginine. L-Arginine + Oxygen + NADPH + H+ <=> N(omega)-Hydroxyarginine + NADP+ + H2O (R00558, EC 1.14.13.39). Catalysed by nitric-oxide synthase, brain: Nos1 (126511745); nitric-oxide synthase, inducible: Nos2 (126492340); nitric-oxide synthase, endothelial: Nos3 (126489431).
  N(omega)-Hydroxyarginine <=> Nitric oxide. NADPH + 2 N(omega)-Hydroxyarginine + 2 Oxygen + H+ <=> NADP+ + 2 Nitric oxide + 2 L-Citrulline + 2 H2O (R00111, EC 1.14.13.39). Catalysed by nitric-oxide synthase, brain: Nos1; nitric-oxide synthase, inducible: Nos2; nitric-oxide synthase, endothelial: Nos3.
  4-Guanidinobutanoate <=> 4-Aminobutanoate. L-Arginine + 4-Aminobutanoate <=> L-Ornithine + 4-Guanidinobutanoate (R01989, EC 2.1.4.1). Catalysed by glycine amidinotransferase: Gatm.
  4-Aminobutanoate <=> Homocarnosine. ATP + L-Histidine + 4-Aminobutanoate <=> ADP + Orthophosphate + Homocarnosine (R01991, EC 6.3.2.11). Catalysed by carnosine synthase: Carns1.
  4-Aminobutanoate <=> Homocarnosine. Homocarnosine + H2O <=> 4-Aminobutanoate + L-Histidine (R01992, EC 3.4.13.18, 3.4.13.20). Catalysed by beta-Ala-His dipeptidase: Cndp1; cytosolic nonspecific dipeptidase: Cndp2.
  4-Guanidinobutanoate <=> 4-Aminobutanoate. 4-Guanidinobutanoate + H2O <=> 4-Aminobutanoate + Urea (R01990, EC 3.5.3.7). Catalysed by taurocyamine/4-guanidinobutanoate/3-guanidinopropanoate hydrolase: Agmat (126507579).
  D-Arginine <=> 5-Guanidino-2-oxopentanoate. D-Arginine + H2O + Oxygen <=> 5-Guanidino-2-oxopentanoate + Ammonia + Hydrogen peroxide (R02923, EC 1.4.3.3). Catalysed by D-amino-acid oxidase: Dao.
  L-Citrulline <=> L-Arginine. 2 L-Arginine + 4 Oxygen + 3 NADPH + 3 H+ <=> 2 Nitric oxide + 2 L-Citrulline + 3 NADP+ + 4 H2O (R00557, EC 1.14.13.39). Catalysed by nitric-oxide synthase, brain: Nos1; nitric-oxide synthase, inducible: Nos2; nitric-oxide synthase, endothelial: Nos3.
  Pyridoxal phosphate <=> Pyridoxamine phosphate. Pyridoxamine phosphate + H2O + Oxygen <=> Pyridoxal phosphate + Ammonia + Hydrogen peroxide (R00277, EC 1.4.3.5). Catalysed by pyridoxamine 5'-phosphate oxidase: Pnpo.
  Pyridoxamine phosphate <=> Pyridoxamine. ATP + Pyridoxamine <=> ADP + Pyridoxamine phosphate (R02493, EC 2.7.1.35). Catalysed by pyridoxine kinase: Pdxk.
  Pyridoxamine phosphate <=> Pyridoxamine. Pyridoxamine + Orthophosphate <=> Pyridoxamine phosphate + H2O (R02494, EC 3.1.3.74). Catalysed by pyridoxal phosphatase: 126491993, Pdxp; pyridoxal phosphate phosphatase PHOSPHO2: Phospho2, 126515922.
  D-Gluconic acid <=> D-Glucono-1,5-lactone. D-Glucono-1,5-lactone + H2O <=> D-Gluconic acid (R01519, EC 3.1.1.17). Catalysed by gluconolactonase: Rgn.
  D-Gluconic acid <=> 6-Phospho-D-gluconate. ATP + D-Gluconic acid <=> ADP + 6-Phospho-D-gluconate (R01737, EC 2.7.1.12). Catalysed by gluconokinase: Idnk (126503063).
  Tryptamine <=> Indole-3-acetaldehyde. Tryptamine + H2O + Oxygen <=> Indole-3-acetaldehyde + Ammonia + Hydrogen peroxide (R02173, EC 1.4.3.22, 1.4.3.4). Catalysed by monoamine oxidase: Maoa, Maob; diamine oxidase: 126491149, 126491168, 126491170, 126491174.
  Tryptamine <=> N-Methyltryptamine. S-Adenosyl-L-methionine + Tryptamine <=> S-Adenosyl-L-homocysteine + N-Methyltryptamine (R02174, EC 2.1.1.49). Catalysed by methyltransferase: Inmt (126509501).
  Pregnenolone <=> 3beta-Hydroxypregn-5-en-20-one sulfate. Pregnenolone + Sulfate <=> 3beta-Hydroxypregn-5-en-20-one sulfate + H2O (R08942, EC 3.1.6.2). Catalysed by steryl-sulfatase: Sts.
  Pregnenolone <=> 3beta-Hydroxypregn-5-en-20-one sulfate. Pregnenolone + 3'-Phosphoadenylyl sulfate <=> 3beta-Hydroxypregn-5-en-20-one sulfate + Adenosine 3',5'-bisphosphate (R08978, EC 2.8.2.2). Catalysed by alcohol sulfotransferase: Sult2b1.
  17alpha-Hydroxyprogesterone <=> Androstenedione. 17alpha-Hydroxyprogesterone + [Reduced NADPH---hemoprotein reductase] + Oxygen <=> Androstenedione + Acetate + [Oxidized NADPH---hemoprotein reductase] + H2O (R08518, EC 1.14.14.32). Catalysed by steroid 17alpha-monooxygenase / 17alpha-hydroxyprogesterone deacetylase: Cyp17a1.
  Androstenedione <=> 11beta-Hydroxyandrost-4-ene-3,17-dione. 2 Reduced adrenal ferredoxin + Androstenedione + Oxygen + 2 H+ <=> 11beta-Hydroxyandrost-4-ene-3,17-dione + 2 Oxidized adrenal ferredoxin + H2O (R02725, EC 1.14.15.4). Catalysed by steroid 11beta-monooxygenase: 126503589, Cyp11b2.
  11beta-Hydroxyandrost-4-ene-3,17-dione <=> Adrenosterone. 11beta-Hydroxyandrost-4-ene-3,17-dione + NADP+ <=> Adrenosterone + NADPH + H+ (R04758, EC 1.1.1.146). Catalysed by corticosteroid 11-beta-dehydrogenase isozyme 1: Hsd11b1.
  Androstenedione <=> 5alpha-Androstane-3,17-dione. 5alpha-Androstane-3,17-dione + NADP+ <=> Androstenedione + NADPH + H+ (R10242, EC 1.3.1.22). Catalysed by 3-oxo-5-alpha-steroid 4-dehydrogenase 1: Srd5a1; 3-oxo-5-alpha-steroid 4-dehydrogenase 2: Srd5a2; 3-oxo-5-alpha-steroid 4-dehydrogenase 3 / polyprenol reductase: Srd5a3.
  5alpha-Androstane-3,17-dione <=> Dihydrotestosterone. 5alpha-Androstane-3,17-dione + NADPH + H+ <=> Dihydrotestosterone + NADP+ (R13220, EC 1.1.1.51, 1.1.1.64). Catalysed by aldo-keto reductase family 1 member C3: 126501679, 126501680, 126501681, 126506800; testosterone 17beta-dehydrogenase (NADP+): Hsd17b3.
  5alpha-Androstane-3,17-dione <=> Dihydrotestosterone. 5alpha-Androstane-3,17-dione + NADH + H+ <=> Dihydrotestosterone + NAD+ (R13221, EC 1.1.1.51). Catalysed by aldo-keto reductase family 1 member C3: 126501679, 126501680, 126501681, 126506800.
  Androsterone <=> 5alpha-Androstane-3,17-dione. Androsterone + NAD+ <=> 5alpha-Androstane-3,17-dione + NADH + H+ (R02476, EC 1.1.1.239, 1.1.1.-). Catalysed by 17beta-estradiol 17-dehydrogenase / all-trans-retinol dehydrogenase (NAD+) / 3alpha(17beta)-hydroxysteroid dehydrogenase (NAD+): 126492032; 11-cis-retinol dehydrogenase / 3alpha-hydroxysteroid dehydrogenase: Rdh5; retinol dehydrogenase / 3alpha-hydroxysteroid dehydrogenase: Dhrs9.
  Androsterone <=> Androsterone glucuronide. Androsterone + UDP-glucuronate <=> Androsterone glucuronide + UDP (R02478, EC 2.4.1.17). Catalysed by glucuronosyltransferase: 126489061, 126489062, 126489063, 126489064, 126489066, 126489067, 126489487, 126506227, 126506291, 126506292, 126506293, 126506294, 126506295, 126506298, 126506606, 126514270.
  Progesterone <=> 20alpha-Hydroxy-4-pregnen-3-one. 20alpha-Hydroxy-4-pregnen-3-one + NAD+ <=> Progesterone + NADH + H+ (R02207, EC 1.1.1.149). Catalysed by 20alpha/3alpha-hydroxysteroid dehydrogenase / dihydrodiol dehydrogenase: 126501693.
  Progesterone <=> 20alpha-Hydroxy-4-pregnen-3-one. 20alpha-Hydroxy-4-pregnen-3-one + NADP+ <=> Progesterone + NADPH + H+ (R02209, EC 1.1.1.149). Catalysed by 20alpha/3alpha-hydroxysteroid dehydrogenase / dihydrodiol dehydrogenase: 126501693.
  Progesterone <=> 5beta-Pregnane-3,20-dione. 5beta-Pregnane-3,20-dione + Acceptor <=> Progesterone + Reduced acceptor (R02215, EC 1.3.99.6). Catalysed by 3-oxo-5-beta-steroid 4-dehydrogenase: Akr1d1.
  Progesterone <=> 11beta-Hydroxyprogesterone. Progesterone + 2 Reduced ferredoxin + Oxygen + 2 H+ <=> 11beta-Hydroxyprogesterone + 2 Oxidized ferredoxin + H2O (R02218, EC 1.14.15.4). Catalysed by steroid 11beta-monooxygenase: 126503589, Cyp11b2.
  11beta-Hydroxyprogesterone <=> Corticosterone. 11beta-Hydroxyprogesterone + [Reduced NADPH---hemoprotein reductase] + Oxygen <=> Corticosterone + [Oxidized NADPH---hemoprotein reductase] + H2O (R03849, EC 1.14.14.16). Catalysed by steroid 21-monooxygenase: Cyp21a2.
  Progesterone <=> 5beta-Pregnane-3,20-dione. Progesterone + NADPH + H+ <=> 5beta-Pregnane-3,20-dione + NADP+ (R02219, EC 1.3.1.3). Catalysed by 3-oxo-5-beta-steroid 4-dehydrogenase: Akr1d1.
  Dehydroepiandrosterone <=> Dehydroepiandrosterone sulfate. Dehydroepiandrosterone sulfate + H2O <=> Dehydroepiandrosterone + Sulfate (R03404, EC 3.1.6.2). Catalysed by steryl-sulfatase: Sts.
  Dehydroepiandrosterone <=> Dehydroepiandrosterone sulfate. 3'-Phosphoadenylyl sulfate + Dehydroepiandrosterone <=> Adenosine 3',5'-bisphosphate + Dehydroepiandrosterone sulfate (R03405, EC 2.8.2.2). Catalysed by alcohol sulfotransferase: Sult2b1.
  Estrone <=> Estrone 3-sulfate. 3'-Phosphoadenylyl sulfate + Estrone <=> Adenosine 3',5'-bisphosphate + Estrone 3-sulfate (R02350, EC 2.8.2.4). Catalysed by estrone sulfotransferase: 126506202.
  Estrone <=> Estradiol-17beta. Estradiol-17beta + NAD+ <=> Estrone + NADH + H+ (R02352, EC 1.1.1.51, 1.1.1.62). Catalysed by 17beta-estradiol 17-dehydrogenase: Hsd17b1 (126510397); aldo-keto reductase family 1 member C3: 126501679, 126501680, 126501681, 126506800; 17beta-estradiol 17-dehydrogenase / very-long-chain 3-oxoacyl-CoA reductase: Hsd17b12 (126504681); 17beta-estradiol 17-dehydrogenase / 3alpha(17beta)-hydroxysteroid dehydrogenase (NAD+): Hsd17b2; 17beta-estradiol 17-dehydrogenase / all-trans-retinol dehydrogenase (NAD+) / 3alpha(17beta)-hydroxysteroid dehydrogenase (NAD+): 126492032; 17beta-estradiol 17-dehydrogenase / 3alpha(17beta)-hydroxysteroid dehydrogenase (NAD+) / 3-oxoacyl-[acyl-carrier protein] reductase alpha subunit: Hsd17b8; 17beta-estradiol 17-dehydrogenase / 3beta-hydroxysteroid 3-dehydrogenase: Hsd17b7.
  Estradiol-17beta <=> 19-Oxotestosterone. 19-Oxotestosterone + Oxygen + [Reduced NADPH---hemoprotein reductase] <=> Estradiol-17beta + Formate + [Oxidized NADPH---hemoprotein reductase] + H2O (R03087, EC 1.14.14.14). Catalysed by aromatase: Cyp19a1.
  19-Oxotestosterone <=> 19-Hydroxytestosterone. 19-Hydroxytestosterone + [Reduced NADPH---hemoprotein reductase] + Oxygen <=> 19-Oxotestosterone + [Oxidized NADPH---hemoprotein reductase] + 2 H2O (R04761, EC 1.14.14.14). Catalysed by aromatase: Cyp19a1.
  19-Hydroxytestosterone <=> Testosterone. Testosterone + [Reduced NADPH---hemoprotein reductase] + Oxygen <=> 19-Hydroxytestosterone + [Oxidized NADPH---hemoprotein reductase] + H2O (R02501, EC 1.14.14.14). Catalysed by aromatase: Cyp19a1.
  Testosterone <=> Androstenediol. Testosterone + H+ + NADH <=> Androstenediol + NAD+ (R02499, EC 1.1.1.145, 5.3.3.1). Catalysed by 3beta-hydroxy-Delta5-steroid dehydrogenase / steroid Delta-isomerase: 126490105, Hsd3b1.
  Androstenediol <=> Dehydroepiandrosterone. Androstenediol + NAD+ <=> Dehydroepiandrosterone + NADH + H+ (R03406, EC 1.1.1.51). Catalysed by aldo-keto reductase family 1 member C3: 126501679, 126501680, 126501681, 126506800.
  Androstenediol <=> Dehydroepiandrosterone. Androstenediol + NADP+ <=> Dehydroepiandrosterone + NADPH + H+ (R03407, EC 1.1.1.51). Catalysed by aldo-keto reductase family 1 member C3: 126501679, 126501680, 126501681, 126506800.
  Estradiol-17beta <=> Estriol. Estradiol-17beta + H+ + Oxygen + NADPH <=> Estriol + NADP+ + H2O (R03089, EC 1.14.14.1). Catalysed by cytochrome P450 family 1 subfamily A1: 126507531.
  Estriol <=> 16alpha-Hydroxyestrone. Estriol + NAD+ <=> 16alpha-Hydroxyestrone + NADH + H+ (R04681, EC 1.1.1.62). Catalysed by 17beta-estradiol 17-dehydrogenase: Hsd17b1; 17beta-estradiol 17-dehydrogenase / very-long-chain 3-oxoacyl-CoA reductase: Hsd17b12; 17beta-estradiol 17-dehydrogenase / 3alpha(17beta)-hydroxysteroid dehydrogenase (NAD+): Hsd17b2; 17beta-estradiol 17-dehydrogenase / all-trans-retinol dehydrogenase (NAD+) / 3alpha(17beta)-hydroxysteroid dehydrogenase (NAD+): 126492032; 17beta-estradiol 17-dehydrogenase / 3alpha(17beta)-hydroxysteroid dehydrogenase (NAD+) / 3-oxoacyl-[acyl-carrier protein] reductase alpha subunit: Hsd17b8; 17beta-estradiol 17-dehydrogenase / 3beta-hydroxysteroid 3-dehydrogenase: Hsd17b7.

Name of this pathway: Metabolic pathways - Alexandromys fortis (reed vole)
KEGG pathway mfot01100
